AGORA2 Campylobacter jejuni subsp jejuni 04197: Unassigned
Organism: Campylobacter jejuni subsp jejuni 04197
5 reactions and 4 genes.

1. Propanoate:CoA ligase (AMP-forming) irreversible (r0318i)
   ATP + proton + Propionate => Propinol adenylate + Diphosphate  (cytosol)
   Genes: WP_002851288.1 or CJMHH4_RS05975

2. Propinol Adenylate:Coa Ligase (AMP-Forming) Ec:6.2.1.17 Ec:6.2.1.1 (r0220)
   Propinol adenylate + Coenzyme A <=> AMP + proton + Propanoyl-CoA  (cytosol)
   Genes: CJMHH4_RS05975 or WP_002851288.1

3. ATP:(R)-Glycerate 3-Phosphotransferase Ec:2.7.1.31 (r0339)
   ATP + D-glycerate => 3-Phospho-D-glycerate + ADP + proton  (cytosol)
   Genes: CJMHH4_RS03890

4. Isocitrate:NADP+ Oxidoreductase (Decarboxylating) Ec:1.1.1.42 (r0422)
   Isocitrate + Nicotinamide adenine dinucleotide phosphate <=> oxalatosuccinate(3-) + proton + Nicotinamide adenine dinucleotide phosphate - reduced  (cytosol)
   Genes: CJMHH4_RS06060

5. Oxalosuccinate:NADP+ Oxidoreductase (Decarboxylating) Ec:1.1.1.42 (r0082)
   oxalatosuccinate(3-) + proton => 2-Oxoglutarate + Carbon dioxide  (cytosol)
   Genes: CJMHH4_RS06060

Genes: CJMHH4_RS06060, CJMHH4_RS05975, WP_002851288.1, CJMHH4_RS03890